O-glycan degradation in Helicobacter pylori 2018
Subsystem of AGORA2 Helicobacter pylori 2018, a genome-scale metabolic model of Helicobacter pylori 2018, version 2.01. It holds 4 reactions and 1 gene.
Reactions are grouped by the subsystem they have in other AGORA2 strains.

1. GD1b synthase
   CMP-N-acetyl-beta-neuraminate(2-) + ganglioside GM1 <-> CMP + GD1b + H+  (cytoplasm)
   Genes: HP2018_RS04440

2. GD2 synthase
   N-Acetyl-D-galactosaminyl-1,4-beta-N-acetylneuraminyl-2,3-alpha-D- galactosyl-1,4-beta-D-glucosylceramide + CMP-N-acetyl-beta-neuraminate(2-) <-> CMP + GD2 + H+  (cytoplasm)
   Genes: HP2018_RS04440

3. GQ1 synthase
   CMP-N-acetyl-beta-neuraminate(2-) + GT1a <-> CMP + GQ1 + H+  (cytoplasm)
   Genes: HP2018_RS04440

4. GT1b synthase
   CMP-N-acetyl-beta-neuraminate(2-) + N-acetylneuraminosyl-D-galactosyl-N-acetyl-D-galactosaminyl-(N-acetylneuraminosyl)-D-galactosyl-D-glucosylceramide dianion <-> CMP + GT1b + H+  (cytoplasm)
   Genes: HP2018_RS04440